Valine, leucine, and isoleucine metabolism in Mycobacterium abscessus 47J26
Subsystem of AGORA2 Mycobacterium abscessus 47J26, a genome-scale metabolic model of Mycobacterium abscessus 47J26, version 2.01. It holds 36 reactions and 73 genes.
Reactions are grouped by the subsystem they have in other AGORA2 strains.

- 2-methylbutanoyl-CoA(4-) + dihydrolipoamide <-> S-(2-Methylbutanoyl)-dihydrolipoamide + Coenzyme A in the cytoplasm. (S)-2-methylbutanoyl-CoA:enzyme N6-(dihydrolipoyl)lysine S-(2-methylbutanoyl)transferase (EC 2.3.1.168), encoded by MAB47J26_RS11345 or MAB47J26_RS01950.
- dihydrolipoamide + Isovaleryl-CoA <-> S-(2-Methylbutanoyl)-dihydrolipoamide + Coenzyme A in the cytoplasm. 3-methylbutanoyl-CoA:enzyme N6-(dihydrolipoyl)lysine (EC 2.3.1.168), encoded by MAB47J26_RS01950 or MAB47J26_RS11345.
- 2-methylbutanoyl-CoA(4-) + Flavin adenine dinucleotide oxidized <-> 2-methylcrotonoyl-CoA(4-) + Flavin adenine dinucleotide reduced in the cytoplasm. (S)-2-methylbutanoyl-coa[c]:acceptor 2,3-oxidoreductase (EC 1.3.8.1, 1.3.8.7, 1.3.99.12), encoded by MAB47J26_RS14545 or MAB47J26_RS21610.
- (S)-3-Hydroxyisobutyryl-CoA + Water -> 3-hydroxy-2-methylpropanoate + Coenzyme A + proton in the cytoplasm. 3-hydroxyisobutyryl-CoA hydrolase (EC 3.1.2.4), encoded by MAB47J26_RS14550.
- 3-hydroxy-2-methylpropanoate + Nicotinamide adenine dinucleotide -> 2-methyl-3-oxopropanoate + proton + Nicotinamide adenine dinucleotide - reduced in the cytoplasm. 3 hydroxyisobutyrate dehydrogenase (EC 1.1.1.31), encoded by MAB47J26_RS03910 or MAB47J26_RS14385 or MAB47J26_RS14555 or MAB47J26_RS08655 or MAB47J26_RS02695 or MAB47J26_RS04955 or MAB47J26_RS02685.
- 2-methyl-3-oxopropanoate + Coenzyme A + Nicotinamide adenine dinucleotide -> Carbon dioxide + Nicotinamide adenine dinucleotide - reduced + Propanoyl-CoA in the cytoplasm. methylmalonate-semialdehyde dehydrogenase (EC 1.2.1.27), encoded by MAB47J26_RS14540.
- 2 2-methylbutanoyl-CoA(4-) + O2 -> 2 2-methylcrotonoyl-CoA(4-) + 2 Water in the cytoplasm. (S)-2-methylbutanoyl-CoA:oxygen 2,3-oxidoreductase (EC 1.3.8.1), encoded by MAB47J26_RS21605 or MAB47J26_RS03400 or MAB47J26_RS16005 or MAB47J26_RS01115 or MAB47J26_RS08325 or MAB47J26_RS15465 or MAB47J26_RS19710 or MAB47J26_RS16320 or MAB47J26_RS10695 or MAB47J26_RS19310 or MAB47J26_RS11780 or MAB47J26_RS22130 or MAB47J26_RS05875 or MAB47J26_RS07675 or MAB47J26_RS01110 or MAB47J26_RS01180 or MAB47J26_RS22230 or MAB47J26_RS06545 or MAB47J26_RS01925 or MAB47J26_RS01120.
- Flavin adenine dinucleotide oxidized + Isovaleryl-CoA <-> 3-methylbut-2-enoyl-CoA(4-) + Flavin adenine dinucleotide reduced in the cytoplasm. 3-Methylbutanoyl-CoA:(acceptor) 2,3-oxidoreductase (EC 1.3.8.4), encoded by MAB47J26_RS05890 or MAB47J26_RS04720 or MAB47J26_RS10675 or MAB47J26_RS10785.
- 3-methylbut-2-enoyl-CoA(4-) + ATP + Bicarbonate <-> trans-3-methylglutaconyl-CoA(5-) + ADP + proton + hydrogenphosphate in the cytoplasm. Methylcrotonyl-CoA carboxylase (EC 6.4.1.4), encoded by MAB47J26_RS10780 or MAB47J26_RS04715 or MAB47J26_RS05880 or ((MAB47J26_RS04710 or MAB47J26_RS22190 or MAB47J26_RS10775 or MAB47J26_RS05885) and unknown gene).
- Hydroxymethylglutaryl-CoA <-> trans-3-methylglutaconyl-CoA(5-) + Water in the cytoplasm. (S)-3-Hydroxy-3-methylglutaryl-CoA hydro-lyase (EC 4.2.1.18), encoded by MAB47J26_RS05870.
- 2 isobutyryl-CoA(4-) + O2 -> 2 2-Methylprop-2-enoyl-CoA + 2 Water in the cytoplasm. acyl-CoA dehydrogenase (Isobutiryl-CoA) (EC 1.3.8.1), encoded by MAB47J26_RS01120 or MAB47J26_RS06545 or MAB47J26_RS01925 or MAB47J26_RS22130 or MAB47J26_RS11780 or MAB47J26_RS19310 or MAB47J26_RS10695 or MAB47J26_RS15465 or MAB47J26_RS16320 or MAB47J26_RS19710 or MAB47J26_RS01180 or MAB47J26_RS22230 or MAB47J26_RS01110 or MAB47J26_RS07675 or MAB47J26_RS05875.
- Flavin adenine dinucleotide oxidized + isobutyryl-CoA(4-) <-> 2-Methylprop-2-enoyl-CoA + Flavin adenine dinucleotide reduced in the cytoplasm. 2-Methylpropanoyl-coa[c]:(acceptor) 2,3-oxidoreductase (EC 1.3.8.1, 1.3.8.7, 1.3.99.12), encoded by MAB47J26_RS14545 or MAB47J26_RS21610.
- (R)-2,3-Dihydroxy-3-methylbutanoate -> 3-methyl-2-oxobutanoate + Water in the cytoplasm. dihydroxy-acid dehydratase (2,3-dihydroxy-3-methylbutanoate) (EC 4.2.1.9), encoded by 1087483.3.3878.peg or 1087483.3.3974.peg.
- 3-Carboxy-3-hydroxy-4-methylpentanoate + Coenzyme A + proton <-> 3-methyl-2-oxobutanoate + Acetyl-CoA + Water in the cytoplasm. 3-methyl-2-oxobutanoate synthase (EC 2.3.3.13, 4.1.3.12), encoded by 1087483.3.3506.peg.
- 2-Oxoglutarate + L-valine <-> 3-methyl-2-oxobutanoate + L-glutamate in the cytoplasm. Valine Transaminase (EC 2.6.1.42, 2.6.1.6), encoded by 1087483.3.2519_18.peg.
- 2-Oxoglutarate + L-isoleucine <-> 3-methyl-2-oxopentanoate + L-glutamate in the cytoplasm. Isoleucine Transaminase (EC 2.6.1.42), encoded by 1087483.3.2519_18.peg.
- 2-Oxoglutarate + L-leucine <-> 4-methyl-2-oxopentanoate + L-glutamate in the cytoplasm. Leucine Transaminase (EC 2.6.1.42, 2.6.1.6, 2.6.1.67), encoded by 1087483.3.2519_18.peg.
- dihydrolipoamide + isobutyryl-CoA(4-) <-> S-(2-Methylpropanoyl)-dihydrolipoamide + Coenzyme A in the cytoplasm. 2-methylpropanoyl-coa[c]:enzyme N6-(dihydrolipoyl)lysine (EC 2.3.1.168), encoded by MAB47J26_RS11345 or MAB47J26_RS01950.
- D-erythro-3-Methylmalate + Nicotinamide adenine dinucleotide -> 2-Oxobutanoate + Carbon dioxide + Nicotinamide adenine dinucleotide - reduced in the cytoplasm. (2R,3S)-3-methylmalate:NAD+ oxidoreductase, encoded by 1087483.3.587.peg.
- 2-Oxobutanoate + Hydroxy ethyl Thiamin diphosphate <-> (S)-2-Aceto-2-hydroxybutanoate + Thiamine diphosphate in the cytoplasm. (S)-2-Aceto-2-hydroxybutanoate pyruvate-lyase (carboxylating) (EC 2.2.1.6), encoded by 1087483.3.558_6.peg or 1087483.3.559_7.peg.
- (S)-2-Aceto-2-hydroxybutanoate <-> (R)-3-Hydroxy-3-methyl-2-oxopentanoate in the cytoplasm. (S)-2-Aceto-2-hydroxybutanoate isomerase (EC 1.1.1.86, 5.4.99.3), encoded by MAB47J26_RS20770.
- (R)-2,3-Dihydroxy-3-methylpentanoate + Nicotinamide adenine dinucleotide phosphate <-> (R)-3-Hydroxy-3-methyl-2-oxopentanoate + proton + Nicotinamide adenine dinucleotide phosphate - reduced in the cytoplasm. (R)-2,3-Dihydroxy-3-methylpentanoate:NADP+ oxidoreductase (EC 1.1.1.86), encoded by MAB47J26_RS20770.
- (S)-2-Aceto-2-hydroxybutanoate + proton + Nicotinamide adenine dinucleotide phosphate - reduced <-> (R)-2,3-Dihydroxy-3-methylpentanoate + Nicotinamide adenine dinucleotide phosphate in the cytoplasm. ketol-acid reductoisomerase (2-Acetolactate) (EC 1.1.1.86), encoded by 1087483.3.560.peg.
- (R)-2,3-Dihydroxy-3-methylpentanoate -> 3-methyl-2-oxopentanoate + Water in the cytoplasm. Dihydroxy-acid dehydratase (2,3-dihydroxy-3-methylpentanoate) (EC 4.2.1.9), encoded by 1087483.3.3878.peg or 1087483.3.3974.peg.
- proton + Pyruvate + Thiamine diphosphate -> Carbon dioxide + Hydroxy ethyl Thiamin diphosphate in the cytoplasm. pyruvatethiamin diphosphate acetaldehydetransferase (EC 2.2.1.6), encoded by (MAB47J26_RS20780 and MAB47J26_RS20775) or MAB47J26_RS11680 or (MAB47J26_RS01960 and MAB47J26_RS01955).
- (S)-2-Acetolactate + Thiamine diphosphate <-> Hydroxy ethyl Thiamin diphosphate + Pyruvate in the cytoplasm. 2-Acetolactate pyruvate-lyase (carboxylating) (EC 2.2.1.6), encoded by 1087483.3.558_6.peg or 1087483.3.559_7.peg.
- S-Acetyldihydrolipoamide + Thiamine diphosphate -> Hydroxy ethyl Thiamin diphosphate + lipoamide in the cytoplasm. Lipoamide synthase (EC 1.2.4.1), encoded by MAB47J26_RS11680 or (MAB47J26_RS01955 and MAB47J26_RS01960).
- 3-Carboxy-2-hydroxy-4-methylpentanoate + Nicotinamide adenine dinucleotide <-> 3-Carboxy-4-methyl-2-oxopentanoate + proton + Nicotinamide adenine dinucleotide - reduced in the cytoplasm. 3-isopropylmalate dehydrogenase (EC 1.1.1.85), encoded by 1087483.3.587.peg.
- 3-Carboxy-4-methyl-2-oxopentanoate + proton -> 4-methyl-2-oxopentanoate + Carbon dioxide in the cytoplasm. 2-Oxo-4-methyl-3-carboxypentanoate decarboxylation (EC 1.1.1.85), no gene assigned.
- 3-Carboxy-2-hydroxy-4-methylpentanoate <-> 2-Isopropylmaleate + Water in the cytoplasm. 3-isopropylmalate dehydratase (EC 4.2.1.33), encoded by 1087483.3.4463_16.peg or 1087483.3.4464_15.peg or 1087483.3.599_15.peg or 1087483.3.600_16.peg.
- 2-Isopropylmaleate + Water <-> 3-Carboxy-3-hydroxy-4-methylpentanoate in the cytoplasm. 2-isopropylmalate hydratase (EC 4.2.1.33), encoded by 1087483.3.4463_16.peg or 1087483.3.4464_15.peg or 1087483.3.599_15.peg or 1087483.3.600_16.peg.
- (R)-2,3-Dihydroxy-3-methylbutanoate + Nicotinamide adenine dinucleotide phosphate <-> (S)-2-Acetolactate + proton + Nicotinamide adenine dinucleotide phosphate - reduced in the cytoplasm. ketol-acid reductoisomerase (2,3-dihydroxy-3-methylbutanoate) (EC 1.1.1.86), encoded by 1087483.3.560.peg.
- (S)-2-Acetolactate <-> 2-Oxo-3-hydroxyisovalerate in the cytoplasm. (S)-2-Acetolactate isomerase (EC 5.4.99.3, 1.1.1.86), encoded by 1087483.3.560.peg.
- (R)-2,3-Dihydroxy-3-methylbutanoate + Nicotinamide adenine dinucleotide phosphate <-> 2-Oxo-3-hydroxyisovalerate + proton + Nicotinamide adenine dinucleotide phosphate - reduced in the cytoplasm. ketol-acid reductoisomerase (2,3-dihydroxy-3-methylbutanoate) (EC 1.1.1.86), encoded by 1087483.3.560.peg.
- 2-methylacetoacetyl-CoA(4-) + Coenzyme A -> Acetyl-CoA + Propanoyl-CoA in the cytoplasm. 2-Methylacetyl-CoA thiolase (EC 2.3.1.16), encoded by MAB47J26_RS04950 or MAB47J26_RS05535 or MAB47J26_RS13235 or MAB47J26_RS01085 or MAB47J26_RS03710 or MAB47J26_RS06300 or MAB47J26_RS21460 or MAB47J26_RS11775 or MAB47J26_RS02415 or MAB47J26_RS14525.
- Coenzyme A + 3-oxopropanoate + Nicotinamide adenine dinucleotide -> Acetyl-CoA + Carbon dioxide + Nicotinamide adenine dinucleotide - reduced in the cytoplasm. methylmalonate-semialdehyde dehydrogenase (malonic semialdehyde) (EC 1.2.1.27), encoded by MAB47J26_RS14540.